Pathway: Sulfur cycle - Streptococcus troglodytae
KEGG pathway strg01320
Organism: Streptococcus troglodytae (Prokaryotes > Bacteria > Bacilli > Streptococcus)
Derived from the reference map by orthology, which does not show that the pathway is active here.
Class: Pathway map

[Reactions]
* 3'-Phosphoadenylyl sulfate => Sulfite. Thioredoxin + 3'-Phosphoadenylyl sulfate <=> Thioredoxin disulfide + Sulfite + Adenosine 3',5'-bisphosphate (R02021, EC 1.8.4.8). Catalysed by phosphoadenosine phosphosulfate reductase: SRT_07530.
* Hydrogen sulfide => L-Cysteine. O-Acetyl-L-serine + Hydrogen sulfide <=> L-Cysteine + Acetate (R00897, EC 2.5.1.47). Catalysed by cysteine synthase: cysK (SRT_16190).

[Modules complete in this genome]
* Cysteine biosynthesis, serine => cysteine (M00021)
